Ubiquinone and other terpenoid-quinone biosynthesis in Neisseria elongata
Subsystem of 495.31 (emmamglass/PATHGENN), a genome-scale metabolic model of Neisseria elongata. It holds 19 reactions and 25 genes.
The model file names no subsystems; reactions are grouped by the subsystem or pathway that their identifiers have in BiGG, VMH, KEGG or MetaCyc, so a group may be only a fragment of its pathway.
The model names genes by KEGG entries, such as nel:NELON_02155. These are probably homologs, not this organism's own genes.

1. Tyrosine Transaminase (rxn37937_c), EC 2.6.1.1, 2.6.1.5, 2.6.1.57
   L-Tyrosine + 2-Oxoglutarate ⇌ p-hydroxyphenylpyruvate + L-Glutamate  (cytosol)
   Genes: nel:NELON_02155 or mdv:C5Q96_00430 or nel:NELON_08250 or nel:NELON_08240 or pmut:DPM13_18890

2. R05614 (rxn32357_c), EC 2.1.1.64
   2-Octaprenyl-3-methyl-5-hydroxy-6-methoxy-1,4-benzoquinone + S-Adenosyl-L-methionine ⇌ Ubiquinone-8 + S-Adenosyl-homocysteine + 3 H+  (cytosol)
   Genes: nel:NELON_00900 or lmir:NCTC12852_01215 or cohn:KCTCHS21_33260 or ali:AZOLI_p60002

3. S-Adenosyl-L-Methionine:3-(All-Trans-Octaprenyl)Benzene-1,2-Diol 2-O-Methyltransferase (rxn03395_c), EC 2.1.1.222
   2-Octaprenyl-6-hydroxyphenol + S-Adenosyl-L-methionine ⇌ 2-Octaprenyl-6-methoxyphenol + S-Adenosyl-homocysteine + H+  (cytosol)
   Genes: nel:NELON_00900 or lmir:NCTC12852_01215 or cohn:KCTCHS21_33260 or ali:AZOLI_p60002

4. S-Adenosyl-L-Methionine:3-Polyprenylcatechol 1-O-Methyltransferase; (rxn33220_c), EC 2.1.1.-, 2.1.1.222
   3-Polyprenylcatechol + S-Adenosyl-L-methionine ⇌ 2-Polyprenyl-6-methoxyphenol + S-Adenosyl-homocysteine + H+  (cytosol)
   Genes: nel:NELON_00900 or lmir:NCTC12852_01215 or cohn:KCTCHS21_33260 or ali:AZOLI_p60002

5. R08781 (rxn15785_c), EC 2.1.1.114, 2.1.1.64
   2-Polyprenyl-3-methyl-5-hydroxy-6-methoxy-1,4-benzoquinone + S-Adenosyl-L-methionine ⇌ S-Adenosyl-homocysteine + Q  (cytosol)
   Genes: nel:NELON_00900 or lmir:NCTC12852_01215 or cohn:KCTCHS21_33260 or ali:AZOLI_p60002

6. R08774 (rxn15783_c), EC 2.1.1.201
   2-Polyprenyl-6-methoxy-1,4-benzoquinone + S-Adenosyl-L-methionine ⇌ 2-Polyprenyl-3-methyl-6-methoxy-1,4-benzoquinone + S-Adenosyl-homocysteine + H+  (cytosol)
   Genes: nel:NELON_07125 or amt:Amet_1440 or eex:EZJ17_09280

7. S-Adenosyl-L-Methione:Demethylmenaquinone Methyltransferase (rxn06831_c), EC 2.1.1.163
   2dmmq7 + S-Adenosyl-L-methionine ⇌ S-Adenosyl-homocysteine + H+ + mql7  (cytosol)
   Genes: nel:NELON_07125 or amt:Amet_1440 or eex:EZJ17_09280

8. S-adenosyl-L-methione:demethylmenaquinol methyltransferase (rxn16584_c), EC 2.1.1.163
   Demethylmenaquinol + S-Adenosyl-L-methionine ⇌ S-Adenosyl-homocysteine + H+ + Menaquinol  (cytosol)
   Genes: nel:NELON_07125 or amt:Amet_1440 or eex:EZJ17_09280

9. Nadh:Menaquinone Oxidoreductase (rxn11156_c), EC 1.6.5.2
   mql7 + NADH + H+ ⇌ Menaquinol + NAD  (cytosol)
   Genes: esj:SJ05684_b55300 or dat:HRM2_16600 or nsi:A6J88_08805 or cum:NI26_09270 or nel:NELON_09350 or bcz:BCE33L3128

10. 4-hydroxy-3-polyprenylbenzoate carboxy-lyase (rxn33766_c), EC 4.1.1.-
   2-Polyprenylphenol + CO2 ⇌ 4-Hydroxy-3-polyprenylbenzoate + H+  (cytosol)
   Genes: nel:NELON_05900 or nel:NELON_00495

11. Polyisopentenylpyrolinate:4-hydroxybenzoate nonaprenyltransferase (rxn11643_c), EC 2.5.1.-, 2.5.1.39
   Polyprenyl diphosphate + 4-Hydroxybenzoate ⇌ PPi + H+ + 4-Hydroxy-3-polyprenylbenzoate  (cytosol)
   Genes: nel:NELON_03355

12. rxn03394 (rxn03394_c), EC 1.14.13.-
   2-Octaprenylphenol + NADPH + O2 + H+ → 2-Octaprenyl-6-hydroxyphenol + H2O + NADP  (cytosol)
   Genes: nel:NELON_00255

13. 2-polyprenylphenol,NADPH:oxygen oxidoreductase (6-hydroxylating) (rxn32466_c)
   NADPH + O2 + H+ + 2-Polyprenylphenol ⇌ H2O + NADP + 3-Polyprenylcatechol  (cytosol)
   Genes: nel:NELON_00255

14. 1,4-dihydroxy-2-naphthoyl-CoA hydrolase (rxn25494_c), EC 3.1.2.28
   1,4-Dihydroxy-2-naphthoyl-CoA + H2O → 1-4-Dihydroxy-2-naphthoate + CoA + H+  (cytosol)
   Genes: syn:slr0204

15. rxn03397_c, EC 2.1.1.201
   2-Octaprenyl-6-methoxy-1,4-benzoquinone + S-Adenosyl-L-methionine → 2-Octaprenyl-3-methyl-6-methoxy-1,4-benzoquinone + S-Adenosyl-homocysteine + H+  (cytosol)
   Genes: nel:NELON_07125 or amt:Amet_1440 or eex:EZJ17_09280

16. rxn04674 (rxn04674_c), EC 2.1.1.163
   Demethylphylloquinone + S-Adenosyl-L-methionine → Vitamin K1 + S-Adenosyl-homocysteine + H+  (cytosol)
   Genes: nel:NELON_07125 or amt:Amet_1440 or eex:EZJ17_09280

17. chorismate pyruvate-lyase (4-hydroxybenzoate-forming) (rxn00966_c), EC 4.1.3.40
   Chorismate → Pyruvate + 4-Hydroxybenzoate  (cytosol)
   Genes: nel:NELON_07170

18. All-Trans-Octaprenyl-Diphosphate:4-Hydroxybenzoate 3-Octaprenyltransferase (rxn03893_c), EC 2.5.1.-, 2.5.1.39
   Farnesylfarnesylgeraniol + 4-Hydroxybenzoate → 3-Octaprenyl-4-hydroxybenzoate + PPi + H+  (cytosol)
   Genes: nel:NELON_03355

19. 4-Hydroxybenzoyl-CoA hydrolase (rxn00965_c), EC 3.1.2.23
   4-Hydroxybenzoyl-CoA + H2O → CoA + H+ + 4-Hydroxybenzoate  (cytosol)
   Genes: samy:DB32_003306

Genes: esj:SJ05684_b55300, dat:HRM2_16600, nsi:A6J88_08805, cum:NI26_09270, nel:NELON_09350, bcz:BCE33L3128, nel:NELON_02155, mdv:C5Q96_00430, nel:NELON_08250, nel:NELON_08240, pmut:DPM13_18890, nel:NELON_00900, lmir:NCTC12852_01215, cohn:KCTCHS21_33260, ali:AZOLI_p60002, nel:NELON_05900, nel:NELON_00495, nel:NELON_00255, syn:slr0204, nel:NELON_07125, amt:Amet_1440, eex:EZJ17_09280, nel:NELON_03355, nel:NELON_07170, samy:DB32_003306